EMBL GEMs Megamonas funiformis YIT 11815: Aromatic Acid Breakdown
Organism: Megamonas funiformis YIT 11815
3 reactions and 3 genes.
The model file names no subsystems; reactions are grouped by the subsystem or pathway that their identifiers have in BiGG, VMH, KEGG or MetaCyc, so a group may be only a fragment of its pathway.

1. HPA permease (3HOXPACt2pp)
   H+ [periplasm] + 3 Hydroxyphenylacetic acid [periplasm] -> H+ [cytosol] + 3 Hydroxyphenylacetic acid [cytosol]
   Genes: WP_008539213.1 or WP_008539816.1

2. HPA monooxygenase (3HPAOX), EC 1.14.14.9
   H+ + Nicotinamide adenine dinucleotide - reduced + O2 + 3 Hydroxyphenylacetic acid -> H2O + Nicotinamide adenine dinucleotide + 3-4-Dihydroxyphenylacetate  (cytosol)

3. Phenylacetic acid transport via outer membrane porin (PACt1)
   Phenylacetic acid [extracellular space] <-> Phenylacetic acid [periplasm]
   Genes: WP_008538565.1

Genes: WP_008539213.1, WP_008539816.1, WP_008538565.1